KBase model GCF_000006945.2: Oxidative Phosphorylation
Organism: Salmonella enterica subsp. enterica serovar Typhimurium str. LT2
22 reactions and 71 genes.
The model file names no subsystems; reactions are grouped by the subsystem or pathway that their identifiers have in BiGG, VMH, KEGG or MetaCyc, so a group may be only a fragment of its pathway.

- 2 H+ [cytosol] + H2 [cytosol] + Ubiquinone-8 [cytosol] => 2 H+ [extracellular space] + Ubiquinol-8 [cytosol]. hydrogenase (ubiquinone-8: 2 protons) (EC 1.18.99.1), encoded by (STM1787 and hybC [STM3147] and hypO [STM3150] and STM1786 and STM1539 and STM1538) or (hycG [STM2847] and STM1537 and STM1792 and cydA [STM0740] and hycC [STM2851] and hycB [STM2852] and STM0360 and hycE [STM2849] and STM1788 and hycF [STM2848] and hycD [STM2850]).
- FADH2 + Ubiquinone-8 => FAD + H+ + Ubiquinol-8 in the cytosol. succinate dehyrdogenase, encoded by (frdB [STM4342] and sdhA [STM0734] and frdA [STM4343] and sdhB [STM0735]) or sdhC [STM0732] or sdhD [STM0733].
- H2O [cytosol] + D-Glucose [cytosol] + Ubiquinone-8 [extracellular space] => H+ [cytosol] + GLCN [cytosol] + Ubiquinol-8 [extracellular space]. Glucose dehydrogenase (ubiquinone-8 as acceptor), encoded by gcd [STM0169].
- NADH [cytosol] + NADP [cytosol] + 2 H+ [extracellular space] <=> NAD [cytosol] + NADPH [cytosol] + 2 H+ [cytosol]. NAD(P) transhydrogenase (EC 1.6.1.1), encoded by (pntB [STM1480] and pntA [STM1479]) or udhA [STM4126].
- L-Lactate + Ubiquinone-8 => Pyruvate + Ubiquinol-8 in the cytosol. lactate oxidation (EC 1.1.2.3), encoded by lldD [STM3694].
- Formate [cytosol] + 3 H+ [cytosol] + Ubiquinone-8 [cytosol] => CO2 [cytosol] + 2 H+ [extracellular space] + Ubiquinol-8 [cytosol]. formate dehydrogenase (quinone-8: 2 protons) (EC 1.2.2.1), encoded by fdhF [STM4285] and fdnH [STM1569] and fdnG [STM1570] and fdnI [STM1568] and fdoH [STM4036] and fdoG [STM4037] and fdoI [STM4035].
- H+ [cytosol] + (CH3)3NO [cytosol] + 2-Demethylmenaquinol 8 [extracellular space] <=> H2O [cytosol] + (CH3)3N [cytosol] + 2-Demethylmenaquinone 8 [extracellular space]. Trimethylamine N-oxide reductase (demethylmenaquinol 8), encoded by torC [STM3823] or torA [STM3822].
- H+ + (CH3)3NO + Menaquinol 8 <=> H2O + (CH3)3N + Menaquinone 8 in the cytosol. Trimethylamine N-oxide reductase (menaquinol 8), encoded by STM2529 and dmsA [STM0964] and STM2530 and STM4306 and STM4305 and STM2528 and STM4307 and dmsC [STM0966].
- H+ + (CH3)3NO + 2-Demethylmenaquinol 8 <=> H2O + (CH3)3N + 2-Demethylmenaquinone 8 in the cytosol. Trimethylamine N-oxide reductase (demethylmenaquinol 8), encoded by STM2529 and dmsA [STM0964] and STM2530 and STM4306 and STM4305 and STM2528 and STM4307 and dmsC [STM0966].
- H+ [cytosol] + (CH3)3NO [cytosol] + Menaquinol 8 [extracellular space] <=> H2O [cytosol] + (CH3)3N [cytosol] + Menaquinone 8 [extracellular space]. Trimethylamine N-oxide reductase (menaquinol 8), encoded by torC [STM3823] or torA [STM3822].
- NADH + H+ + 2-Demethylmenaquinone 8 => NAD + 2-Demethylmenaquinol 8 in the cytosol. quinone reductase (EC 1.6.5.2, 1.6.5.3), encoded by ndh [STM1211].
- DMSO + 2-Demethylmenaquinol 8 <=> H2O + Methyl sulfide + 2-Demethylmenaquinone 8 in the cytosol. Dimethyl sulfoxide reductase (Demethylmenaquinol 8), encoded by STM2529 and dmsA [STM0964] and STM2530 and STM4306 and STM4305 and STM2528 and STM4307 and dmsC [STM0966].
- DMSO + Menaquinol 8 <=> H2O + Methyl sulfide + Menaquinone 8 in the cytosol. Dimethyl sulfoxide reductase (Menaquinol 8), encoded by STM2529 and STM4305 and dmsA [STM0964] and STM2530 and STM4306 and STM2528 and STM4307 and dmsC [STM0966].
- NADH + H+ + Menaquinone 8 => NAD + Menaquinol 8 in the cytosol. NADH dehydrogenase (menaquinone-8 & 0 protons) (EC 1.6.5.3), encoded by ndh [STM1211].
- 2 H+ [cytosol] + Nitrate [cytosol] + Menaquinol 8 [cytosol] <=> H2O [cytosol] + 2 H+ [extracellular space] + Nitrite [cytosol] + Menaquinone 8 [cytosol]. Nitrate reductase (Menaquinol-8), encoded by nirB [STM3474] or (narI [STM1761] and narH [STM1763] and narG [STM1764] and narW [STM1579] and narZ [STM1577] and narV [STM1580] and narJ [STM1762] and narY [STM1578]) or napA [STM2259].
- Glycerol-3-phosphate + Menaquinone 8 => Glycerone-phosphate + Menaquinol 8 in the cytosol. glycerol-3-phosphate dehydrogenase (menaquinone-8) (EC 1.1.99.5), encoded by glpD [STM3526] or (glpA [STM2284] and glpB [STM2285]).
- 0.5 O2 [cytosol] + 2 H+ [cytosol] + Menaquinol 8 [cytosol] => H2O [cytosol] + 2 H+ [extracellular space] + Menaquinone 8 [cytosol]. cytochrome oxidase bd (menaquinol-8: 2 protons), encoded by cyoA [STM0443] or (cydA [STM0740] and STM1792 and STM0360) or cyoC [STM0441] or (cydB [STM0741] and STM0361 and STM1793) or sdhC [STM0732] or cyoD [STM0440] or cyoB [STM0442].
- L-Lactate + Menaquinone 8 => Pyruvate + Menaquinol 8 in the cytosol. L-Lactate dehydrogenase (menaquinone) (EC 1.1.2.3), encoded by lldD [STM3694].
- 2 H+ [cytosol] + H2 [cytosol] + Menaquinone 8 [cytosol] => 2 H+ [extracellular space] + Menaquinol 8 [cytosol]. Hydrogenase (menaquinone8: 2 protons) (EC 1.18.99.1), encoded by STM1787 and hybC [STM3147] and STM1786 and STM1539 and hypO [STM3150] and STM1538.
- 2 H+ [cytosol] + H2 [cytosol] + 2-Demethylmenaquinone 8 [cytosol] => 2 H+ [extracellular space] + 2-Demethylmenaquinol 8 [cytosol]. Hydrogenase (Demethylmenaquinone-8: 2 protons) (EC 1.18.99.1), encoded by STM1787 and hybC [STM3147] and STM1786 and STM1539 and hypO [STM3150] and STM1538.
- 2 H+ [cytosol] + Nitrate [cytosol] + Ubiquinol-8 [cytosol] => H2O [cytosol] + 2 H+ [extracellular space] + Nitrite [cytosol] + Ubiquinone-8 [cytosol]. Nitrate reductase (Ubiquinol-8) (EC 1.7.99.4), encoded by (narI [STM1761] and narH [STM1763] and narG [STM1764] and narW [STM1579] and narZ [STM1577] and narV [STM1580] and narJ [STM1762] and narY [STM1578]) or napA [STM2259] or (napB [STM2256] and napH [STM2257] and napC [STM2255] and napG [STM2258]).
- crotonobetaine + Carnitinyl-CoA => Carnitine + crotonobetainyl-CoA in the cytosol. crotonobetainyl-CoA: carnitine CoA transferase, encoded by caiB [STM0072].